Citric Acid Cycle in Bacteroides salyersiae WAL 10018 DSM 18765 JCM 12988
Subsystem of EMBL GEMs Bacteroides salyersiae WAL 10018 DSM 18765 JCM 12988, a genome-scale metabolic model of Bacteroides salyersiae WAL 10018 DSM 18765 JCM 12988. It holds 6 reactions and 7 genes.
The model file names no subsystems; reactions are grouped by the subsystem or pathway that their identifiers have in BiGG, VMH, KEGG or MetaCyc, so a group may be only a fragment of its pathway.

1. Fumarase, EC 4.2.1.2
   Fumarate + H2O <-> L-Malate  (cytosol)
   Genes: WP_005926023.1

2. Malate dehydrogenase, EC 1.1.1.37
   L-Malate + NAD+ <-> H+ + NADH + Oxaloacetate  (cytosol)
   Genes: WP_005931444.1 or mdh [WP_005933970_1]

3. Citrate synthase, EC 2.3.3.3
   Acetyl-CoA + H2O + Oxaloacetate -> Citrate + CoA + H+  (cytosol)
   Genes: RB604_RS21150 [WP_005933424_1]

4. Aconitase, EC 4.2.1.3
   Citrate <-> Isocitrate  (cytosol)
   Genes: WP_005933428.1

5. Isocitrate dehydrogenase (NADP), EC 1.1.1.42
   Isocitrate + NADP+ <-> 2-Oxoglutarate + CO2 + NADPH  (cytosol)
   Genes: WP_005933426.1

6. 2 oxoglutarate decarboxylase, EC 4.1.1.71
   2-Oxoglutarate + H+ -> CO2 + Succinic semialdehyde  (cytosol)
   Genes: menD [WP_005924085_1]

Genes: WP_005933428.1, RB604_RS21150, WP_005926023.1, WP_005933426.1, WP_005931444.1, mdh, menD